Riboflavin metabolism in Flavobacterium columnare (strain ATCC 49512 / CIP 103533 / TG 44/87)
Subsystem of Path2Models BMID000000141360, a genome-scale metabolic model of Flavobacterium columnare (strain ATCC 49512 / CIP 103533 / TG 44/87). It holds 12 reactions and 12 genes.
The model assigns no subsystems; reactions are grouped by the KEGG pathway of their KEGG reaction, so a group may be only a fragment of its pathway. Arrows are two-way because the pipeline did not curate directions.

1. ATP:FMN adenylyltransferase, EC 2.7.7.2
   H(+) + ATP + flavin mononucleotide ⇌ diphosphate(3-) + FAD  (intracellular)
   Genes: FCOL_10095 or MetaCyc_GHZN_2054_MONOMER

2. GTP 7,8-8,9-dihydrolase (diphosphate-forming), EC 3.5.4.25
   3 H2O + GTP ⇌ 2 H(+) + diphosphate(3-) + formate + 2,5-diamino-4-hydroxy-6-(5-phosphonatoribosylamino)pyrimidine(3-)  (intracellular)
   Genes: FCOL_02655 or MetaCyc_GHZN_543_MONOMER

3. 2,5-Diamino-6-hydroxy-4-(5-phosphoribosylamino)-pyrimidine 2-aminohydrolase, EC 3.5.4.26
   H(+) + H2O + 2,5-diamino-4-hydroxy-6-(5-phosphonatoribosylamino)pyrimidine(3-) ⇌ NH4(+) + 5-amino-6-(5-phospho-D-ribosylamino)uracil  (intracellular)
   Genes: FCOL_04775 or MetaCyc_GHZN_969_MONOMER

4. 5-amino-6-(5-phosphoribitylamino)uracil:NADP+ 1'-oxidoreductase, EC 1.1.1.193
   H(+) + 5-amino-6-(5-phospho-D-ribosylamino)uracil + NADPH ⇌ 5-amino-6-(5-phospho-D-ribitylamino)uracil + NADP(+)  (intracellular)
   Genes: FCOL_04775 or MetaCyc_GHZN_969_MONOMER

5. R07280, EC 3.1.3.-
   5-amino-6-(D-ribitylamino)uracil + phosphate ⇌ 5-amino-6-(5-phospho-D-ribitylamino)uracil + H2O  (intracellular)

6. FMNH2:NADP+ oxidoreductase, EC 1.5.1.-, 1.5.1.29, 1.5.1.38, 1.5.1.39
   2 H(+) + flavin mononucleotide + NADPH ⇌ FMNH2 + NADP(+)  (intracellular)
   Genes: MetaCyc_GHZN_2635_MONOMER

7. R09083, EC 1.14.99.40
   5,6-dimethylbenzimidazole + H2O + D-erythrose 4-phosphate(2-) ⇌ FMNH2 + dioxygen  (intracellular)
   Genes: FCOL_02425

8. D-ribulose 5-phosphate formate-lyase (L-3,4-dihydroxybutan-2-one 4-phosphate-forming), EC 4.1.99.12
   H(+) + 1-deoxy-L-glycero-tetrulose 4-phosphate + formate ⇌ D-ribulose 5-phosphate(2-)  (intracellular)
   Genes: FCOL_02655 or MetaCyc_GHZN_543_MONOMER

9. ATP:riboflavin 5'-phosphotransferase, EC 2.7.1.26
   H(+) + flavin mononucleotide + ADP ⇌ riboflavin + ATP  (intracellular)
   Genes: FCOL_10095 or MetaCyc_GHZN_2054_MONOMER

10. 6,7-Dimethyl-8-(1-D-ribityl)lumazine:6,7-dimethyl-8-(1-D-ribityl)lumazine 2,3-butanediyltransferase, EC 2.5.1.9
   H(+) + riboflavin + 5-amino-6-(D-ribitylamino)uracil ⇌ H(+) + 2 6,7-dimethyl-8-(1-D-ribityl)lumazine  (intracellular)
   Genes: FCOL_08130 or MetaCyc_GHZN_1656_MONOMER

11. 5-amino-6-(D-ribitylamino)uracil butanedionetransferase, EC 2.5.1.78, 2.5.1.9
   H(+) + 6,7-dimethyl-8-(1-D-ribityl)lumazine + 2 H2O + phosphate ⇌ H(+) + 1-deoxy-L-glycero-tetrulose 4-phosphate + 5-amino-6-(D-ribitylamino)uracil  (intracellular)
   Genes: FCOL_12275 or MetaCyc_GHZN_2488_MONOMER

12. CTP:riboflavin 5'-phosphotransferase, EC 2.7.1.161
   H(+) + CDP + flavin mononucleotide ⇌ riboflavin + CTP(3-)  (intracellular)
   Genes: FCOL_10095

Genes: FCOL_02655, MetaCyc_GHZN_543_MONOMER, FCOL_10095, MetaCyc_GHZN_2054_MONOMER, FCOL_04775, MetaCyc_GHZN_969_MONOMER, FCOL_12275, MetaCyc_GHZN_2488_MONOMER, FCOL_08130, MetaCyc_GHZN_1656_MONOMER, FCOL_02425, MetaCyc_GHZN_2635_MONOMER